KBase model GCF_001787335.1: beta-Alanine metabolism
Organism: Kozakia baliensis
4 reactions and 4 genes.
The model file names no subsystems; reactions are grouped by the subsystem or pathway that their identifiers have in BiGG, VMH, KEGG or MetaCyc, so a group may be only a fragment of its pathway.

reaction | equation | compartment | EC | gene rule | PMID
rxn00656_c0: L-Alanine:3-oxopropanoate aminotransferase | L-Alanine + 3-Oxopropanoate ⇌ Pyruvate + beta-Alanine | cytosol | 2.6.1.18 | A0U89_RS03990 | -
rxn00653_c0: 3-aminopropanal:NAD+ oxidoreductase | NADH + 2 H+ + beta-Alanine ⇌ H2O + NAD + 3-Aminopropanal | cytosol | 1.2.1.-, 1.2.1.19, 1.2.1.3 | A0U89_RS01455 and A0U89_RS05040 and A0U89_RS05415 | -
rxn01791_c0: (R)-Pantoate:beta-alanine ligase (AMP-forming) | ATP + beta-Alanine + Pantoate → PPi + AMP + 2 H+ + PAN | cytosol | 6.3.2.1 | - | -
rxn00346_c0: L-aspartate 1-carboxy-lyase (beta-alanine-forming) | L-Aspartate + H+ → CO2 + beta-Alanine | cytosol | 4.1.1.11, 4.1.1.15 | - | -

Genes: A0U89_RS03990, A0U89_RS01455, A0U89_RS05040, A0U89_RS05415